One subsystem of 262728.6 (emmamglass/PATHGENN), a genome-scale metabolic model of Haemophilus influenzae R2866: 22 reactions and 21 genes.
The model file names no subsystems; reactions are grouped by the subsystem or pathway that their identifiers have in BiGG, VMH, KEGG or MetaCyc, so a group may be only a fragment of its pathway.
The model names genes by KEGG entries, such as hiz:R2866_1235. These are probably homologs, not this organism's own genes.

1. Tyrosine Transaminase, EC 2.6.1.1, 2.6.1.5, 2.6.1.57
   2-Oxoglutarate + L-Tyrosine ⇌ L-Glutamate + p-hydroxyphenylpyruvate  (cytosol)
   Genes: hiz:R2866_1235 or hiz:R2866_0103 or hiz:R2866_1154

2. R05614, EC 2.1.1.64
   2-Octaprenyl-3-methyl-5-hydroxy-6-methoxy-1,4-benzoquinone + S-Adenosyl-L-methionine ⇌ Ubiquinone-8 + S-Adenosyl-homocysteine + 3 H+  (cytosol)
   Genes: anb:ANA_C12648 or sphm:G432_17560 or byl:A4V09_09960

3. S-Adenosyl-L-Methionine:3-(All-Trans-Octaprenyl)Benzene-1,2-Diol 2-O-Methyltransferase, EC 2.1.1.222
   2-Octaprenyl-6-hydroxyphenol + S-Adenosyl-L-methionine ⇌ 2-Octaprenyl-6-methoxyphenol + S-Adenosyl-homocysteine + H+  (cytosol)
   Genes: anb:ANA_C12648 or sphm:G432_17560 or byl:A4V09_09960

4. S-Adenosyl-L-Methionine:3-Polyprenylcatechol 1-O-Methyltransferase;, EC 2.1.1.-, 2.1.1.222
   3-Polyprenylcatechol + S-Adenosyl-L-methionine ⇌ 2-Polyprenyl-6-methoxyphenol + S-Adenosyl-homocysteine + H+  (cytosol)
   Genes: anb:ANA_C12648 or sphm:G432_17560 or byl:A4V09_09960

5. R08781, EC 2.1.1.114, 2.1.1.64
   2-Polyprenyl-3-methyl-5-hydroxy-6-methoxy-1,4-benzoquinone + S-Adenosyl-L-methionine ⇌ S-Adenosyl-homocysteine + Q  (cytosol)
   Genes: anb:ANA_C12648 or sphm:G432_17560 or byl:A4V09_09960

6. R08774, EC 2.1.1.201
   2-Polyprenyl-6-methoxy-1,4-benzoquinone + S-Adenosyl-L-methionine ⇌ 2-Polyprenyl-3-methyl-6-methoxy-1,4-benzoquinone + S-Adenosyl-homocysteine + H+  (cytosol)
   Genes: noc:Noc_2232

7. S-Adenosyl-L-Methione:Demethylmenaquinone Methyltransferase, EC 2.1.1.163
   S-Adenosyl-L-methionine + 2dmmq7 ⇌ S-Adenosyl-homocysteine + H+ + mql7  (cytosol)
   Genes: noc:Noc_2232

8. S-adenosyl-L-methione:demethylmenaquinol methyltransferase, EC 2.1.1.163
   Demethylmenaquinol + S-Adenosyl-L-methionine ⇌ S-Adenosyl-homocysteine + H+ + Menaquinol  (cytosol)
   Genes: noc:Noc_2232

9. Nadh:Menaquinone Oxidoreductase, EC 1.6.5.2
   mql7 + NADH + H+ ⇌ Menaquinol + NAD  (cytosol)
   Genes: esj:SJ05684_b55300 or nfl:COO91_09406 or hiz:R2866_1077 or asx:CDL62_16790

10. rxn03397_c, EC 2.1.1.201
   2-Octaprenyl-6-methoxy-1,4-benzoquinone + S-Adenosyl-L-methionine → 2-Octaprenyl-3-methyl-6-methoxy-1,4-benzoquinone + S-Adenosyl-homocysteine + H+  (cytosol)
   Genes: noc:Noc_2232

11. Menf, EC 5.4.4.2, 5.4.99.6
   Chorismate ⇌ Isochorismate  (cytosol)
   Genes: hiz:R2866_0295

12. Sephchc Synthase, EC 2.2.1.9
   Isochorismate + 2-Oxoglutarate + H+ → CO2 + 2-Succinyl-5-enolpyruvyl-6-hydroxy-3-cyclohexene-1-carboxylate  (cytosol)
   Genes: hiz:R2866_0296

13. 5-Enolpyruvoyl-6-Hydroxy-2-Succinylcyclohex-3-Ene-1-Carboxylate Pyruvate-Lyase [(1R,6R)-6-Hydroxy-2-Succinylcyclohexa-2,4-Diene-1-Carboxylate-Forming], EC 4.2.99.20
   2-Succinyl-5-enolpyruvyl-6-hydroxy-3-cyclohexene-1-carboxylate → Pyruvate + SHCHC  (cytosol)
   Genes: hiz:R2866_0297

14. (1R,6R)-6-hydroxy-2-succinylcyclohexa-2,4-diene-1-carboxylate hydrolyase (2-succinylbenzoate-forming), EC 4.2.1.113
   SHCHC → H2O + Succinylbenzoate  (cytosol)
   Genes: hiu:HIB_11070

15. O-Succinylbenzoate:CoA ligase (AMP-forming), EC 6.2.1.26
   Succinylbenzoate + ATP + CoA → Succinylbenzoyl-CoA + PPi + AMP + H+  (cytosol)
   Genes: hiz:R2866_0394

16. Naphthoate Synthase, EC 4.1.3.36
   H+ + Succinylbenzoyl-CoA ⇌ H2O + 1,4-Dihydroxy-2-naphthoyl-CoA  (cytosol)
   Genes: hif:HIBPF_12800

17. 1,4-dihydroxy-2-naphthoyl-CoA hydrolase, EC 3.1.2.28
   1,4-Dihydroxy-2-naphthoyl-CoA + H2O → 1-4-Dihydroxy-2-naphthoate + CoA + H+  (cytosol)
   Genes: hiz:R2866_1239

18. rxn04673, EC 2.5.1.-
   Phytyl diphosphate + 1-4-Dihydroxy-2-naphthoate → Demethylphylloquinone + CO2 + PPi + 2 H+  (cytosol)
   Genes: hiz:R2866_0067

19. rxn04674, EC 2.1.1.163
   S-Adenosyl-L-methionine + Demethylphylloquinone → Vitamin K1 + S-Adenosyl-homocysteine + H+  (cytosol)
   Genes: noc:Noc_2232

20. RXN-2562, EC 2.1.1.95
   delta-Tocopherol + S-Adenosyl-L-methionine → beta-Tocopherol + S-Adenosyl-homocysteine + H+  (cytosol)
   Genes: rev:HUE57_04210

21. S-adenosyl-L-methionine:gamma-tocopherol 5-O-methyltransferase, EC 2.1.1.95
   gamma-Tocopherol + S-Adenosyl-L-methionine → Vitamin E + S-Adenosyl-homocysteine + H+  (cytosol)
   Genes: rev:HUE57_04210

22. 4-Hydroxybenzoyl-CoA hydrolase, EC 3.1.2.23
   4-Hydroxybenzoyl-CoA + H2O → 4-Hydroxybenzoate + CoA + H+  (cytosol)
   Genes: cmai:BFX80_09195

Subsystem: Ubiquinone and other terpenoid-quinone biosynthesis